One subsystem of results_no_weight_file (opencobra/cobratoolbox), a genome-scale metabolic model of Escherichia coli str. K-12 substr. MG1655: 66 reactions.
The model file names no subsystems; reactions are grouped by the subsystem or pathway that their identifiers have in BiGG, VMH, KEGG or MetaCyc, so a group may be only a fragment of its pathway.

- 5-Formyltetrahydrofolate <-> H2O + 5,10-Methenyltetrahydrofolate in the cytosol. S-Aminomethyldihydrolipoylprotein:(6S)-tetrahydrofolate, no gene assigned.
- 5,10-Methylenetetrahydrofolate + NAD+ <-> 5,10-Methenyltetrahydrofolate + NADH in the cytosol. 5,10-methylenetetrahydrofolate:NAD+ oxidoreductase, no gene assigned.
- 5,10-Methylenetetrahydrofolate + NADP+ <-> 5,10-Methenyltetrahydrofolate + NADPH in the cytosol. 5,10-methylenetetrahydrofolate:NADP+ oxidoreductase, no gene assigned.
- H2O + 5,10-Methenyltetrahydrofolate <-> 10-Formyltetrahydrofolate + H+ in the cytosol. 5,10-Methenyltetrahydrofolate 5-hydrolase(decyclizing), no gene assigned.
- 10-Formyltetrahydrofolate + H2O + NADP+ <-> CO2 + H+ + NADPH + thf in the cytosol. 10-formyltetrahydrofolate:NADP+ oxidoreductase, no gene assigned.
- NAD+ + thf <-> dhf + H+ + NADH in the cytosol. 5,6,7,8-Tetrahydrofolate:NAD+ oxidoreductase, no gene assigned.
- NADP+ + thf <-> dhf + H+ + NADPH in the cytosol. 5,6,7,8-Tetrahydrofolate:NADP+ oxidoreductase, no gene assigned.
- dhf + NAD+ <-> H+ + NADH + fol in the cytosol. Dihydrofolate:NAD+ oxidoreductase, no gene assigned.
- 2 NAD+ + thf <-> 2 H+ + 2 NADH + fol in the cytosol. 5,6,7,8-Tetrahydrofolate:NAD+ oxidoreductase, no gene assigned.
- 2 NADP+ + thf <-> 2 H+ + 2 NADPH + fol in the cytosol. dihydrofolate reductase, no gene assigned.
- dhf + NADP+ <-> H+ + NADPH + fol in the cytosol. Dihydrofolate:NADP+ oxidoreductase, no gene assigned.
- ATP C10H12N5O13P3 + for + thf <-> 10-Formyltetrahydrofolate + ADP C10H12N5O10P2 + Phosphate in the cytosol. Formate:tetrahydrofolate ligase (ADP-forming), no gene assigned.
- 10-Formyltetrahydrofolate + L-Methionyl-tRNA (Met) <-> thf + N-Formylmethionyl-tRNA in the cytosol. 10-Formyltetrahydrofolate:L-methionyl-tRNA N-formyltransferase, no gene assigned.
- H2O + 5,10-Methylenetetrahydrofolate + D-Alanine <-> thf + 2-Methylserine in the cytosol. 5,10-Methylenetetrahydrofolate:D-alanine 2-hydroxymethyltransferase, no gene assigned.
- thf + Trimethylsulfonium <-> 5-Methyltetrahydrofolate + dms in the cytosol. Trimethylsulfonium:tetrahydrofolate N-methyltransferase, no gene assigned.
- 2 H+ + 5,10-Methylenetetrahydrofolate + 2 Reducedferredoxin <-> 5-Methyltetrahydrofolate + 2 Oxidizedferredoxin in the cytosol. 5-methyltetrahydrofolate:ferredoxin oxidoreductase, no gene assigned.
- 5-Methyltetrahydrofolate + NADP+ <-> H+ + 5,10-Methylenetetrahydrofolate + NADPH in the cytosol. 5-methyltetrahydrofolate:NADP+ oxidoreductase, no gene assigned.
- 5-Methyltetrahydrofolate + NAD+ <-> H+ + 5,10-Methylenetetrahydrofolate + NADH in the cytosol. 5-methyltetrahydrofolate:NAD+ oxidoreductase, no gene assigned.
- glu-L + 5-Formyltetrahydrofolate <-> thf + N-Formyl-L-glutamate in the cytosol. 5-Formyltetrahydrofolate:L-glutamate N-formiminotransferase, no gene assigned.
- gar + H2O + 5,10-Methenyltetrahydrofolate <-> fgam + thf in the cytosol. rxn03005, no gene assigned.
- ATP C10H12N5O13P3 + H+ + 5-Formyltetrahydrofolate <-> ADP C10H12N5O10P2 + 5,10-Methenyltetrahydrofolate + Phosphate in the cytosol. 5-Formyltetrahydrofolate cyclo-ligase (ADP-forming), no gene assigned.
- H+ + 5-Formiminotetrahydrofolate <-> 5,10-Methenyltetrahydrofolate + NH3 in the cytosol. 5-Formiminotetrahydrofolate ammonia-lyase (cyclizing), no gene assigned.
- 5-Formyltetrahydrofolate <-> H2O + 5,10-Methenyltetrahydrofolate in the extracellular space. S-Aminomethyldihydrolipoylprotein:(6S)-tetrahydrofolate, no gene assigned.
- NAD+ + 5,10-Methylenetetrahydrofolate <-> NADH + 5,10-Methenyltetrahydrofolate in the extracellular space. 5,10-methylenetetrahydrofolate:NAD+ oxidoreductase, no gene assigned.
- NADP+ + 5,10-Methylenetetrahydrofolate <-> NADPH + 5,10-Methenyltetrahydrofolate in the extracellular space. 5,10-methylenetetrahydrofolate:NADP+ oxidoreductase, no gene assigned.
- H2O + 5,10-Methenyltetrahydrofolate <-> H+ + 10-Formyltetrahydrofolate in the extracellular space. 5,10-Methenyltetrahydrofolate 5-hydrolase(decyclizing), no gene assigned.
- H2O + NADP+ + 10-Formyltetrahydrofolate <-> CO2 + H+ + NADPH + thf in the extracellular space. 10-formyltetrahydrofolate:NADP+ oxidoreductase, no gene assigned.
- NAD+ + thf <-> H+ + NADH + dhf in the extracellular space. 5,6,7,8-Tetrahydrofolate:NAD+ oxidoreductase, no gene assigned.
- NADP+ + thf <-> H+ + NADPH + dhf in the extracellular space. 5,6,7,8-Tetrahydrofolate:NADP+ oxidoreductase, no gene assigned.
- NAD+ + dhf <-> H+ + NADH + fol in the extracellular space. Dihydrofolate:NAD+ oxidoreductase, no gene assigned.
- 2 NAD+ + thf <-> 2 H+ + 2 NADH + fol in the extracellular space. 5,6,7,8-Tetrahydrofolate:NAD+ oxidoreductase, no gene assigned.
- 2 NADP+ + thf <-> 2 H+ + 2 NADPH + fol in the extracellular space. dihydrofolate reductase, no gene assigned.
- NADP+ + dhf <-> H+ + NADPH + fol in the extracellular space. Dihydrofolate:NADP+ oxidoreductase, no gene assigned.
- for + ATP C10H12N5O13P3 + thf <-> Phosphate + ADP C10H12N5O10P2 + 10-Formyltetrahydrofolate in the extracellular space. Formate:tetrahydrofolate ligase (ADP-forming), no gene assigned.
- 10-Formyltetrahydrofolate + L-Methionyl-tRNA (Met) <-> thf + N-Formylmethionyl-tRNA in the extracellular space. 10-Formyltetrahydrofolate:L-methionyl-tRNA N-formyltransferase, no gene assigned.
- H2O + D-Alanine + 5,10-Methylenetetrahydrofolate <-> thf + 2-Methylserine in the extracellular space. 5,10-Methylenetetrahydrofolate:D-alanine 2-hydroxymethyltransferase, no gene assigned.
- thf + Trimethylsulfonium <-> dms + 5-Methyltetrahydrofolate in the extracellular space. Trimethylsulfonium:tetrahydrofolate N-methyltransferase, no gene assigned.
- 2 H+ + 2 Reducedferredoxin + 5,10-Methylenetetrahydrofolate <-> 2 Oxidizedferredoxin + 5-Methyltetrahydrofolate in the extracellular space. 5-methyltetrahydrofolate:ferredoxin oxidoreductase, no gene assigned.
- NADP+ + 5-Methyltetrahydrofolate <-> H+ + NADPH + 5,10-Methylenetetrahydrofolate in the extracellular space. 5-methyltetrahydrofolate:NADP+ oxidoreductase, no gene assigned.
- NAD+ + 5-Methyltetrahydrofolate <-> H+ + NADH + 5,10-Methylenetetrahydrofolate in the extracellular space. 5-methyltetrahydrofolate:NAD+ oxidoreductase, no gene assigned.
- glu-L + 5-Formyltetrahydrofolate <-> N-Formyl-L-glutamate + thf in the extracellular space. 5-Formyltetrahydrofolate:L-glutamate N-formiminotransferase, no gene assigned.
- H2O + 5,10-Methenyltetrahydrofolate + gar <-> thf + fgam in the extracellular space. rxn03005, no gene assigned.
- H+ + ATP C10H12N5O13P3 + 5-Formyltetrahydrofolate <-> Phosphate + ADP C10H12N5O10P2 + 5,10-Methenyltetrahydrofolate in the extracellular space. 5-Formyltetrahydrofolate cyclo-ligase (ADP-forming), no gene assigned.
- H+ + 5-Formiminotetrahydrofolate <-> NH3 + 5,10-Methenyltetrahydrofolate in the extracellular space. 5-Formiminotetrahydrofolate ammonia-lyase (cyclizing), no gene assigned.
- 5-Formyltetrahydrofolate <-> H2O + 5,10-Methenyltetrahydrofolate in the periplasm. S-Aminomethyldihydrolipoylprotein:(6S)-tetrahydrofolate, no gene assigned.
- NAD+ + 5,10-Methylenetetrahydrofolate <-> NADH + 5,10-Methenyltetrahydrofolate in the periplasm. 5,10-methylenetetrahydrofolate:NAD+ oxidoreductase, no gene assigned.
- NADP+ + 5,10-Methylenetetrahydrofolate <-> NADPH + 5,10-Methenyltetrahydrofolate in the periplasm. 5,10-methylenetetrahydrofolate:NADP+ oxidoreductase, no gene assigned.
- H2O + 5,10-Methenyltetrahydrofolate <-> H+ + 10-Formyltetrahydrofolate in the periplasm. 5,10-Methenyltetrahydrofolate 5-hydrolase(decyclizing), no gene assigned.
- H2O + NADP+ + 10-Formyltetrahydrofolate <-> CO2 + H+ + NADPH + thf in the periplasm. 10-formyltetrahydrofolate:NADP+ oxidoreductase, no gene assigned.
- NAD+ + thf <-> H+ + NADH + dhf in the periplasm. 5,6,7,8-Tetrahydrofolate:NAD+ oxidoreductase, no gene assigned.
- NADP+ + thf <-> H+ + NADPH + dhf in the periplasm. 5,6,7,8-Tetrahydrofolate:NADP+ oxidoreductase, no gene assigned.
- NAD+ + dhf <-> H+ + NADH + fol in the periplasm. Dihydrofolate:NAD+ oxidoreductase, no gene assigned.
- 2 NAD+ + thf <-> 2 H+ + 2 NADH + fol in the periplasm. 5,6,7,8-Tetrahydrofolate:NAD+ oxidoreductase, no gene assigned.
- 2 NADP+ + thf <-> 2 H+ + 2 NADPH + fol in the periplasm. dihydrofolate reductase, no gene assigned.
- NADP+ + dhf <-> H+ + NADPH + fol in the periplasm. Dihydrofolate:NADP+ oxidoreductase, no gene assigned.
- for + ATP C10H12N5O13P3 + thf <-> Phosphate + ADP C10H12N5O10P2 + 10-Formyltetrahydrofolate in the periplasm. Formate:tetrahydrofolate ligase (ADP-forming), no gene assigned.
- 10-Formyltetrahydrofolate + L-Methionyl-tRNA (Met) <-> thf + N-Formylmethionyl-tRNA in the periplasm. 10-Formyltetrahydrofolate:L-methionyl-tRNA N-formyltransferase, no gene assigned.
- H2O + D-Alanine + 5,10-Methylenetetrahydrofolate <-> thf + 2-Methylserine in the periplasm. 5,10-Methylenetetrahydrofolate:D-alanine 2-hydroxymethyltransferase, no gene assigned.
- thf + Trimethylsulfonium <-> dms + 5-Methyltetrahydrofolate in the periplasm. Trimethylsulfonium:tetrahydrofolate N-methyltransferase, no gene assigned.
- 2 H+ + 2 Reducedferredoxin + 5,10-Methylenetetrahydrofolate <-> 2 Oxidizedferredoxin + 5-Methyltetrahydrofolate in the periplasm. 5-methyltetrahydrofolate:ferredoxin oxidoreductase, no gene assigned.
- NADP+ + 5-Methyltetrahydrofolate <-> H+ + NADPH + 5,10-Methylenetetrahydrofolate in the periplasm. 5-methyltetrahydrofolate:NADP+ oxidoreductase, no gene assigned.
- NAD+ + 5-Methyltetrahydrofolate <-> H+ + NADH + 5,10-Methylenetetrahydrofolate in the periplasm. 5-methyltetrahydrofolate:NAD+ oxidoreductase, no gene assigned.
- glu-L + 5-Formyltetrahydrofolate <-> N-Formyl-L-glutamate + thf in the periplasm. 5-Formyltetrahydrofolate:L-glutamate N-formiminotransferase, no gene assigned.
- H2O + 5,10-Methenyltetrahydrofolate + gar <-> thf + fgam in the periplasm. rxn03005, no gene assigned.
- H+ + ATP C10H12N5O13P3 + 5-Formyltetrahydrofolate <-> Phosphate + ADP C10H12N5O10P2 + 5,10-Methenyltetrahydrofolate in the periplasm. 5-Formyltetrahydrofolate cyclo-ligase (ADP-forming), no gene assigned.
- H+ + 5-Formiminotetrahydrofolate <-> NH3 + 5,10-Methenyltetrahydrofolate in the periplasm. 5-Formiminotetrahydrofolate ammonia-lyase (cyclizing), no gene assigned.

Subsystem: One carbon pool by folate